bin_219 (David-Lee86/min-com-choc): lipid IVA biosynthesis
Organism: an organism or community that the file does not name
6 reactions and 4 genes.

- UDP-N-acetyl-α-D-glucosamine + a (3R)-3-hydroxytetradecanoyl-[acp] -> UDP-3-O-[(3R)-3-hydroxymyristoyl]-N-acetyl-α-D-glucosamine + a soluble [acyl-carrier protein] in the cytosol. (R)-3-Hydroxytetradecanoly-[acyl-carrier-protein]:UDP-N-acetyl-, encoded by bin_219_contig29_141736_142593_-.
- UDP-3-O-[(3R)-3-hydroxymyristoyl]-N-acetyl-α-D-glucosamine + H2O -> UDP-3-O-[(3R)-3-hydroxymyristoyl]-α-D-glucosamine + acetate in the cytosol. UDP-3-O-acetylglucosamine deacetylase, encoded by bin_219_contig41_49958_50704_+.
- a (3R)-3-hydroxytetradecanoyl-[acp] + UDP-3-O-[(3R)-3-hydroxymyristoyl]-α-D-glucosamine -> UDP-2-N,3-O-bis[(3R)-3-hydroxytetradecanoyl]-α-D-glucosamine + a soluble [acyl-carrier protein] + H+ in the cytosol. UDP-3-O-(3-hydroxymyristoyl)glucosamine acyltransferase, encoded by bin_219_contig29_143220_143948_-.
- lipid X (E. coli) + UDP-2-N,3-O-bis[(3R)-3-hydroxytetradecanoyl]-α-D-glucosamine -> lipid A disaccharide (E. coli) + UDP + H+ in the cytosol. UDP-2,3-bis(3-hydroxytetradecanoyl)-beta-D-glucosamine:2,3-bis-(3-, no gene assigned.
- lipid A disaccharide (E. coli) + ATP -> lipid IVA (E. coli) + ADP + H+ in the cytosol. ATP:2,3,2',3'-tetrakis(3-hydroxytetradecanoyl)-D-glucosaminyl-beta-, encoded by bin_219_contig10_25014_26003_+.
- H2O + UDP-2-N,3-O-bis[(3R)-3-hydroxytetradecanoyl]-α-D-glucosamine -> 2 H+ + lipid X (E. coli) + UMP in the cytosol. UDP-2,3-bis(3-hydroxytetradecanoyl)glucosamine diphosphatase, no gene assigned.